A KEGG organism pathway
Organism: Aspergillus flavus (Eukaryotes > Fungi > Ascomycetes > Eurotiomycetes) (part 3 of 11)
Genes are placed on KEGG's reference pathway by orthology. The organism may not use every step.

Reaction sequence 20:
(1) L-Tyrosine <=> 3-(4-Hydroxyphenyl)pyruvate. L-Tyrosine + 2-Oxoglutarate <=> 3-(4-Hydroxyphenyl)pyruvate + L-Glutamate (R00734, EC 2.6.1.1, 2.6.1.5, 2.6.1.57, 2.6.1.9). Catalysed by histidinol-phosphate aminotransferase: AFLA_002172; aromatic amino acid aminotransferase I / 2-aminoadipate transaminase: AFLA_006053, AFLA_006709, AFLA_010210; aspartate aminotransferase, cytoplasmic: AFLA_001827, AFLA_002619, AFLA_008081, AFLA_009351; aspartate aminotransferase, mitochondrial: AFLA_000497. Alternatively: L-Tyrosine + H2O + Oxygen <=> 3-(4-Hydroxyphenyl)pyruvate + Ammonia + Hydrogen peroxide (R00729, EC 1.4.3.2). Catalysed by L-amino-acid oxidase: AFLA_012229, AFLA_014128.
(2) 3-(4-Hydroxyphenyl)pyruvate <=> Homogentisate. 3-(4-Hydroxyphenyl)pyruvate + Oxygen <=> Homogentisate + CO2 (R02521, EC 1.13.11.27). Catalysed by 4-hydroxyphenylpyruvate dioxygenase: AFLA_001485.
(3) Homogentisate <=> 4-Maleylacetoacetate. Homogentisate + Oxygen <=> 4-Maleylacetoacetate (R02519, EC 1.13.11.5). Catalysed by homogentisate 1,2-dioxygenase: AFLA_001483, AFLA_001867.
(4) 4-Maleylacetoacetate <=> 4-Fumarylacetoacetate (R03181, EC 5.2.1.2). Catalysed by maleylacetoacetate isomerase: AFLA_001481.
(5) 4-Fumarylacetoacetate <=> Acetoacetate + Fumarate. Acetoacetate + Fumarate <=> 4-Fumarylacetoacetate + H2O (R01364, EC 3.7.1.2). Catalysed by fumarylacetoacetase: AFLA_001482.

Reaction sequence 21:
(1) Acetyl-CoA + Oxaloacetate <=> Citrate. Reaction R00351 (AFLA_002030, AFLA_012061, AFLA_013716, AFLA_010800), as in step 1 of reaction sequence 5.
(2) Citrate <=> cis-Aconitate. Reaction R01325 (AFLA_001278, AFLA_002821), as in step 2 of reaction sequence 5.
(3) cis-Aconitate <=> Isocitrate. Reaction R01900 (AFLA_001278, AFLA_002821), as in step 2 of reaction sequence 5.
(4) Isocitrate <=> Glyoxylate. Isocitrate <=> Succinate + Glyoxylate (R00479, EC 4.1.3.1). Catalysed by isocitrate/methylisocitrate lyase: AFLA_009399, AFLA_011135.
(5) Acetyl-CoA + Glyoxylate <=> (S)-Malate. (S)-Malate + CoA <=> Acetyl-CoA + H2O + Glyoxylate (R00472, EC 2.3.3.9). Catalysed by malate synthase: AFLA_010813.
(6) (S)-Malate <=> Oxaloacetate. Reaction R00342 (AFLA_003228, AFLA_004501), as in step 10 of reaction sequence 5.

Reaction sequence 22:
(1) Propanoyl-CoA <=> Propenoyl-CoA. Propanoyl-CoA + Oxygen <=> Propenoyl-CoA + Hydrogen peroxide (R12356, EC 1.3.3.6). Catalysed by acyl-CoA oxidase: AFLA_003286, AFLA_005522, AFLA_013549.
(2) Propenoyl-CoA <=> 3-Hydroxypropionyl-CoA. 3-Hydroxypropionyl-CoA <=> Propenoyl-CoA + H2O (R03045, EC 4.2.1.17, 4.2.1.-). Catalysed by enoyl-CoA hydratase: AFLA_007929; multifunctional beta-oxidation protein: AFLA_007723.
(3) 3-Hydroxypropionyl-CoA <=> 3-Hydroxypropanoate. 3-Hydroxypropanoate + CoA <=> 3-Hydroxypropionyl-CoA + H2O (R03158, EC 3.1.2.4). Catalysed by 3-hydroxyisobutyryl-CoA hydrolase: AFLA_009633.
(4) 3-Hydroxypropanoate <=> 3-Oxopropanoate. 3-Hydroxypropanoate + NAD+ <=> 3-Oxopropanoate + NADH + H+ (R01608, EC 1.1.1.59). Catalysed by 3-hydroxyisobutyrate/3-hydroxypropionate dehydrogenase: AFLA_006864.
(5) 3-Oxopropanoate <=> Acetyl-CoA. 3-Oxopropanoate + CoA + NAD+ <=> Acetyl-CoA + CO2 + NADH + H+ (R00705, EC 1.2.1.18, 1.2.1.27). Catalysed by malonate-semialdehyde dehydrogenase (acetylating) / methylmalonate-semialdehyde dehydrogenase: AFLA_011043. Alternatively: 3-Oxopropanoate + CoA + NADP+ <=> Acetyl-CoA + CO2 + NADPH + H+ (R00706, EC 1.2.1.18). Catalysed by malonate-semialdehyde dehydrogenase (acetylating) / methylmalonate-semialdehyde dehydrogenase: AFLA_011043.

Reaction sequence 23 (genes listed for only part of it):
(1) Geranylgeranyl diphosphate <=> Prephytoene diphosphate. 2 Geranylgeranyl diphosphate <=> Diphosphate + Prephytoene diphosphate (R02065, EC 2.5.1.32). Catalysed by 15-cis-phytoene synthase / lycopene beta-cyclase: AFLA_010499.
(2) Prephytoene diphosphate <=> 15-cis-Phytoene. Prephytoene diphosphate <=> Diphosphate + 15-cis-Phytoene (R04218, EC 2.5.1.32). Catalysed by 15-cis-phytoene synthase / lycopene beta-cyclase: AFLA_010499.
(3) 15-cis-Phytoene <=> 15,9'-dicis-Phytofluene. Reaction R09653. No gene is listed for this step.
(4) 15,9'-dicis-Phytofluene <=> 9,15,9'-tricis-zeta-Carotene. Reaction R09654. No gene is listed for this step.
(5) 9,15,9'-tricis-zeta-Carotene <=> 9,9'-dicis-zeta-Carotene. Reaction R09655. No gene is listed for this step.
(6) 9,9'-dicis-zeta-Carotene <=> 7,9,9'-tricis-Neurosporene. Reaction R09656. No gene is listed for this step.
(7) 7,9,9'-tricis-Neurosporene <=> 7,9,7',9'-tetracis-Lycopene. Reaction R09658. No gene is listed for this step.
(8) 7,9,7',9'-tetracis-Lycopene <=> Lycopene. Reaction R07512. No gene is listed for this step.
(9) From the product of step 2: 15-cis-Phytoene <=> all-trans-Phytofluene. 15-cis-Phytoene + Acceptor <=> all-trans-Phytofluene + Reduced acceptor (R09692, EC 1.3.99.30). Catalysed by phytoene desaturase (3,4-didehydrolycopene-forming): AFLA_010500.
(10) all-trans-Phytofluene <=> all-trans-zeta-Carotene. all-trans-Phytofluene + Acceptor <=> all-trans-zeta-Carotene + Reduced acceptor (R04787, EC 1.3.99.30). Catalysed by phytoene desaturase (3,4-didehydrolycopene-forming): AFLA_010500.
(11) all-trans-zeta-Carotene <=> all-trans-Neurosporene. all-trans-zeta-Carotene + Reduced acceptor + Oxygen <=> all-trans-Neurosporene + 2 H2O + Acceptor (R04798, EC 1.3.99.30). Catalysed by phytoene desaturase (3,4-didehydrolycopene-forming): AFLA_010500.
(12) all-trans-Neurosporene <=> Lycopene. all-trans-Neurosporene + Reduced acceptor + Oxygen <=> Lycopene + Acceptor + 2 H2O (R04800, EC 1.3.99.30). Catalysed by phytoene desaturase (3,4-didehydrolycopene-forming): AFLA_010500.

Reaction sequence 24:
(1) UDP <=> dUDP. Reaction R02018 (AFLA_007271, AFLA_009572), as in step 7 of reaction sequence 12.
(2) dUDP <=> dUTP. Reaction R02331 (AFLA_011985), as in step 8 of reaction sequence 12.
(3) dUTP <=> dUMP. dUTP + H2O <=> dUMP + Diphosphate (R02100, EC 3.6.1.23). Catalysed by dUTP diphosphatase: AFLA_003592.
(4) dUMP <=> dTMP. dUMP + 5,10-Methylenetetrahydrofolate <=> Dihydrofolate + dTMP (R02101, EC 2.1.1.45). Catalysed by thymidylate synthase: AFLA_012959.
(5) dTMP <=> dTDP. ATP + dTMP <=> ADP + dTDP (R02094, EC 2.7.4.9). Catalysed by dTMP kinase: AFLA_011981.
(6) dTDP <=> dTTP. ATP + dTDP <=> ADP + dTTP (R02093, EC 2.7.4.6). Catalysed by nucleoside-diphosphate kinase: AFLA_011985.

Reaction sequence 25 (genes listed for only part of it):
(1) Glycine + NAD+ <=> ADP-5-ethyl-4-methylthiazole-2-carboxylate. NAD+ + Glycine + [Protein]-L-cysteine <=> ADP-5-ethyl-4-methylthiazole-2-carboxylate + Nicotinamide + [Protein]-dehydroalanine + 3 H2O (R10685, EC 2.4.2.60). Catalysed by cysteine-dependent adenosine diphosphate thiazole synthase: AFLA_001605.
(2) ADP-5-ethyl-4-methylthiazole-2-carboxylate <=> 2-(2-Carboxy-4-methylthiazol-5-yl)ethyl phosphate. Reaction R10711. No gene is listed for this step.
(3) New starting compound: Pyridoxal phosphate <=> 4-Amino-2-methyl-5-(phosphooxymethyl)pyrimidine. Pyridoxal phosphate + L-Histidine <=> 4-Amino-2-methyl-5-(phosphooxymethyl)pyrimidine (R10686). Catalysed by pyrimidine precursor biosynthesis enzyme: AFLA_011806.
(4) 4-Amino-2-methyl-5-(phosphooxymethyl)pyrimidine <=> 4-Amino-5-hydroxymethyl-2-methylpyrimidine diphosphate. ATP + 4-Amino-2-methyl-5-(phosphooxymethyl)pyrimidine <=> ADP + 4-Amino-5-hydroxymethyl-2-methylpyrimidine diphosphate (R04509, EC 2.7.4.7). Catalysed by hydroxymethylpyrimidine/phosphomethylpyrimidine kinase / thiaminase: AFLA_007954.
(5) 4-Amino-5-hydroxymethyl-2-methylpyrimidine diphosphate + 2-(2-Carboxy-4-methylthiazol-5-yl)ethyl phosphate <=> Thiamin monophosphate. 4-Amino-5-hydroxymethyl-2-methylpyrimidine diphosphate + 2-(2-Carboxy-4-methylthiazol-5-yl)ethyl phosphate <=> Thiamin monophosphate + Diphosphate + CO2 (R10712, EC 2.5.1.3). Catalysed by thiamine-phosphate diphosphorylase / hydroxyethylthiazole kinase: AFLA_008192.
(6) Thiamin monophosphate <=> Thiamine. Thiamin monophosphate + H2O <=> Thiamine + Orthophosphate (R02135, EC 3.1.3.1, 3.1.3.2). Catalysed by alkaline phosphatase: AFLA_006962, AFLA_009498; acid phosphatase: AFLA_003887, AFLA_006825, AFLA_007484, AFLA_007537, AFLA_007696, AFLA_009387, AFLA_010944; low molecular weight phosphotyrosine protein phosphatase: AFLA_007840.
(7) Thiamine <=> Thiamin diphosphate. ATP + Thiamine <=> AMP + Thiamin diphosphate (R00619, EC 2.7.6.2). Catalysed by thiamine pyrophosphokinase: AFLA_003165.

Reaction sequence 26:
(1) IMP <=> Xanthosine 5'-phosphate. IMP + NAD+ + H2O <=> Xanthosine 5'-phosphate + NADH + H+ (R01130, EC 1.1.1.205). Catalysed by IMP dehydrogenase: AFLA_009445.
(2) Xanthosine 5'-phosphate <=> GMP. ATP + Xanthosine 5'-phosphate + Ammonia <=> AMP + Diphosphate + GMP (R01230, EC 6.3.5.2). Catalysed by GMP synthase (glutamine-hydrolysing): AFLA_006163. Alternatively: ATP + Xanthosine 5'-phosphate + L-Glutamine + H2O <=> AMP + Diphosphate + GMP + L-Glutamate (R01231, EC 6.3.5.2). Catalysed by GMP synthase (glutamine-hydrolysing): AFLA_006163.
(3) GMP <=> GDP. ATP + GMP <=> ADP + GDP (R00332, EC 2.7.4.8). Catalysed by guanylate kinase: AFLA_004474.
(4) GDP <=> GTP. ATP + GDP <=> ADP + GTP (R00330, EC 2.7.4.6). Catalysed by nucleoside-diphosphate kinase: AFLA_011985.

Reaction sequence 27:
(1) UMP <=> UDP. ATP + UMP <=> ADP + UDP (R00158, EC 2.7.4.14). Catalysed by UMP-CMP kinase: AFLA_005469, AFLA_012001.
(2) UDP <=> UTP. ATP + UDP <=> ADP + UTP (R00156, EC 2.7.4.6). Catalysed by nucleoside-diphosphate kinase: AFLA_011985.
(3) UTP <=> CTP. ATP + UTP + Ammonia <=> ADP + Orthophosphate + CTP (R00571, EC 6.3.4.2). Catalysed by CTP synthase: AFLA_005683. Alternatively: ATP + UTP + L-Glutamine + H2O <=> ADP + Orthophosphate + CTP + L-Glutamate (R00573, EC 6.3.4.2). Catalysed by CTP synthase: AFLA_005683.
(4) CTP <=> CDP. ATP + CDP <=> ADP + CTP (R00570, EC 2.7.4.6). Catalysed by nucleoside-diphosphate kinase: AFLA_011985.

Reaction sequence 28:
(1) Tetrahydrofolate <=> 5,10-Methylenetetrahydrofolate. 5,10-Methylenetetrahydrofolate + Glycine + H2O <=> Tetrahydrofolate + L-Serine (R00945, EC 2.1.2.1). Catalysed by glycine hydroxymethyltransferase: AFLA_004127, AFLA_008307.
(2) 5,10-Methylenetetrahydrofolate <=> 5,10-Methenyltetrahydrofolate. 5,10-Methylenetetrahydrofolate + NADP+ <=> 5,10-Methenyltetrahydrofolate + NADPH (R01220, EC 1.5.1.5). Catalysed by methylenetetrahydrofolate dehydrogenase (NADP+) / methenyltetrahydrofolate cyclohydrolase / formyltetrahydrofolate synthetase: AFLA_004224. Alternatively: 5,10-Methylenetetrahydrofolate + NAD+ <=> 5,10-Methenyltetrahydrofolate + NADH (R01218, EC 1.5.1.15). Catalysed by methylenetetrahydrofolate dehydrogenase (NAD+): AFLA_003423, AFLA_011217.
(3) 5,10-Methenyltetrahydrofolate <=> 10-Formyltetrahydrofolate. 5,10-Methenyltetrahydrofolate + H2O <=> 10-Formyltetrahydrofolate + H+ (R01655, EC 3.5.4.9). Catalysed by methylenetetrahydrofolate dehydrogenase (NADP+) / methenyltetrahydrofolate cyclohydrolase / formyltetrahydrofolate synthetase: AFLA_004224.
(4) 10-Formyltetrahydrofolate <=> Tetrahydrofolate. Tetrahydrofolate + Formate + ATP <=> ADP + Orthophosphate + 10-Formyltetrahydrofolate (R00943, EC 6.3.4.3). Catalysed by methylenetetrahydrofolate dehydrogenase (NADP+) / methenyltetrahydrofolate cyclohydrolase / formyltetrahydrofolate synthetase: AFLA_004224.

Reaction sequence 29:
(1) Pimeloyl-[acyl-carrier protein] <=> 8-Amino-7-oxononanoate. Pimeloyl-[acyl-carrier protein] + L-Alanine <=> 8-Amino-7-oxononanoate + Acyl-carrier protein + CO2 (R10124, EC 2.3.1.47). Catalysed by 8-amino-7-oxononanoate synthase: AFLA_007077, AFLA_009034, AFLA_010784.
(2) New starting compound: Pimeloyl-CoA <=> 8-Amino-7-oxononanoate. Pimeloyl-CoA + L-Alanine <=> 8-Amino-7-oxononanoate + CoA + CO2 (R03210, EC 2.3.1.47). Catalysed by 8-amino-7-oxononanoate synthase: AFLA_007077, AFLA_009034, AFLA_010784.
(3) 8-Amino-7-oxononanoate <=> 7,8-Diaminononanoate. S-Adenosyl-L-methionine + 8-Amino-7-oxononanoate <=> S-Adenosyl-4-methylthio-2-oxobutanoate + 7,8-Diaminononanoate (R03231, EC 2.6.1.62). Catalysed by bifunctional dethiobiotin synthetase / spermidine---8-amino-7-oxononanoate transaminase: AFLA_010783.
(4) 7,8-Diaminononanoate <=> Dethiobiotin. ATP + 7,8-Diaminononanoate + CO2 <=> ADP + Orthophosphate + Dethiobiotin (R03182, EC 6.3.3.3). Catalysed by bifunctional dethiobiotin synthetase / spermidine---8-amino-7-oxononanoate transaminase: AFLA_010783.
(5) Dethiobiotin <=> Biotin. Dethiobiotin + Sulfur donor + 2 S-Adenosyl-L-methionine + 2 e- + 2 H+ <=> Biotin + 2 L-Methionine + 2 5'-Deoxyadenosine (R01078, EC 2.8.1.6). Catalysed by biotin synthase: AFLA_010782.

Reaction sequence 30:
(1) Palmitoyl-CoA <=> 3-Dehydrosphinganine. Palmitoyl-CoA + L-Serine <=> 3-Dehydrosphinganine + CoA + CO2 (R01281, EC 2.3.1.50). Catalysed by serine palmitoyltransferase: AFLA_008716, AFLA_010879, AFLA_011178.
(2) 3-Dehydrosphinganine <=> Sphinganine. Sphinganine + NADP+ <=> 3-Dehydrosphinganine + NADPH + H+ (R02978, EC 1.1.1.102). Catalysed by 3-dehydrosphinganine reductase: AFLA_002391, AFLA_008781.
(3) Sphinganine <=> Dihydroceramide. Acyl-CoA + Sphinganine <=> CoA + Dihydroceramide (R06517, EC 2.3.1.297). Catalysed by very-long-chain ceramide synthase: AFLA_006606, AFLA_007319.
(4) Dihydroceramide <=> N-Acylsphingosine. Dihydroceramide + 2 Ferrocytochrome b5 + Oxygen + 2 H+ <=> N-Acylsphingosine + 2 Ferricytochrome b5 + 2 H2O (R06519, EC 1.14.19.17). Catalysed by sphingolipid 4-desaturase/C4-monooxygenase: AFLA_007245.
(5) N-Acylsphingosine <=> Sphingosine. N-Acylsphingosine + H2O <=> Fatty acid + Sphingosine (R01494, EC 3.5.1.23). Catalysed by neutral ceramidase: AFLA_012562.

Reaction sequence 31:
(1) D-Galacturonate <=> L-Galactonate. L-Galactonate + NADP+ <=> D-Galacturonate + NADPH + H+ (R07676, EC 1.1.1.365, 1.1.1.-). Catalysed by D-galacturonate reductase: AFLA_000930; D-galacturonate reductase: AFLA_008017. Alternatively: L-Galactonate + NAD+ <=> D-Galacturonate + NADH + H+ (R10565, EC 1.1.1.-). Catalysed by D-galacturonate reductase: AFLA_000930.
(2) L-Galactonate <=> 2-Dehydro-3-deoxy-L-galactonate. L-Galactonate <=> 2-Dehydro-3-deoxy-L-galactonate + H2O (R10532, EC 4.2.1.146). Catalysed by L-galactonate dehydratase: AFLA_008058.
(3) 2-Dehydro-3-deoxy-L-galactonate <=> L-Glyceraldehyde. 2-Dehydro-3-deoxy-L-galactonate <=> Pyruvate + L-Glyceraldehyde (R10550, EC 4.1.2.54). Catalysed by L-threo-3-deoxy-hexylosonate aldolase: AFLA_000931.
(4) L-Glyceraldehyde <=> Glycerol. L-Glyceraldehyde + NADPH + H+ <=> Glycerol + NADP+ (R10563, EC 1.1.1.372). Catalysed by L-glyceraldehyde reductase: AFLA_006624.

Reaction sequence 32:
(1) (Glc)3 (GlcNAc)2 (Man)9 (Asn)1 <=> (Glc)2 (GlcNAc)2 (Man)9 (Asn)1. H2O + G00009 <=> beta-D-Glucose + G00171 (R05979, EC 3.2.1.106). Catalysed by mannosyl-oligosaccharide glucosidase: AFLA_004635.
(2) (Glc)2 (GlcNAc)2 (Man)9 (Asn)1 <=> (Glc)1 (GlcNAc)2 (Man)9 (Asn)1. H2O + G00171 <=> D-Glucose + G00010 (R05980, EC 3.2.1.207). Catalysed by mannosyl-oligosaccharide alpha-1,3-glucosidase: AFLA_011986.
(3) (Glc)1 (GlcNAc)2 (Man)9 (Asn)1 <=> (GlcNAc)2 (Man)9 (Asn)1. H2O + G00010 <=> D-Glucose + G00011 (R05981, EC 3.2.1.207). Catalysed by mannosyl-oligosaccharide alpha-1,3-glucosidase: AFLA_011986.
(4) (GlcNAc)2 (Man)9 (Asn)1 <=> (GlcNAc)2 (Man)8 (Asn)1. H2O + G00011 <=> D-Mannose + G10694 (R06722, EC 3.2.1.209). Catalysed by endoplasmic reticulum Man9GlcNAc2 1,2-alpha-mannosidase: AFLA_001640.
(5) (GlcNAc)2 (Man)8 (Asn)1 <=> (GlcNAc)2 (Man)5 (Asn)1. G10694 + 3 H2O <=> G00012 + 3 D-Mannose (R12479, EC 3.2.1.113). Catalysed by mannosyl-oligosaccharide alpha-1,2-mannosidase: AFLA_000448, AFLA_001211, AFLA_011175.

Reaction sequence 33:
(1) Geranylgeranyl diphosphate + Indoleglycerol phosphate <=> 3-Geranylgeranylindole. Geranylgeranyl diphosphate + Indoleglycerol phosphate <=> 3-Geranylgeranylindole + D-Glyceraldehyde 3-phosphate + Diphosphate (R10349). Catalysed by geranylgeranyldiphosphate transferase: AFLA_009878.
(2) 3-Geranylgeranylindole <=> 10,11-Epoxy-3-geranylgeranylindole. 3-Geranylgeranylindole + Oxygen + NADPH + H+ <=> 10,11-Epoxy-3-geranylgeranylindole + NADP+ + H2O (R10350, EC 1.14.13.-). Catalysed by FAD dependent monooxygenase: AFLA_009879.
(3) 10,11-Epoxy-3-geranylgeranylindole <=> Emindole SB (R10352). Catalysed by paspaline synthase: AFLA_008140.
(4) Emindole SB <=> 14,15-Epoxyemindole SB. Emindole SB + Oxygen + NADPH + H+ <=> 14,15-Epoxyemindole SB + NADP+ + H2O (R10351, EC 1.14.13.-). Catalysed by FAD dependent monooxygenase: AFLA_009879.
(5) 14,15-Epoxyemindole SB <=> Paspaline (R10353). Catalysed by paspaline synthase: AFLA_008140.

Reaction sequence 34:
(1) L-Glutamate <=> 4-Aminobutanoate. L-Glutamate <=> 4-Aminobutanoate + CO2 (R00261, EC 4.1.1.15). Catalysed by glutamate decarboxylase: AFLA_001023, AFLA_003348, AFLA_003519, AFLA_013185.
(2) 4-Aminobutanoate <=> Succinate semialdehyde. 4-Aminobutanoate + 2-Oxoglutarate <=> Succinate semialdehyde + L-Glutamate (R01648, EC 2.6.1.19). Catalysed by 4-aminobutyrate aminotransferase / (S)-3-amino-2-methylpropionate transaminase: AFLA_004707.
(3) Succinate semialdehyde <=> Succinate. Succinate semialdehyde + NAD+ + H2O <=> Succinate + NADH + H+ (R00713, EC 1.2.1.16). Catalysed by succinate-semialdehyde dehydrogenase / glutarate-semialdehyde dehydrogenase: AFLA_004203, AFLA_007097. Alternatively: Succinate semialdehyde + NADP+ + H2O <=> Succinate + NADPH + H+ (R00714, EC 1.2.1.16, 1.2.1.79). Catalysed by succinate-semialdehyde dehydrogenase / glutarate-semialdehyde dehydrogenase: AFLA_004203, AFLA_007097.

Reaction sequence 35:
(1) L-Methionine <=> S-Adenosyl-L-methionine. Orthophosphate + Diphosphate + S-Adenosyl-L-methionine <=> ATP + L-Methionine + H2O (R00177, EC 2.5.1.6). Catalysed by S-adenosylmethionine synthetase: AFLA_004801, AFLA_008838.
(2) S-Adenosyl-L-methionine <=> S-Adenosyl-L-homocysteine. S-Adenosyl-L-methionine + DNA cytosine <=> S-Adenosyl-L-homocysteine + 5-Methylcytosine in DNA (R04858, EC 2.1.1.37). Catalysed by DNA (cytosine-5)-methyltransferase 1: AFLA_004673.
(3) S-Adenosyl-L-homocysteine <=> L-Homocysteine. S-Adenosyl-L-homocysteine + H2O <=> Adenosine + L-Homocysteine (R00192, EC 3.13.2.1). Catalysed by adenosylhomocysteinase: AFLA_008896.
(4) L-Serine + L-Homocysteine <=> L-Cystathionine. L-Serine + L-Homocysteine <=> L-Cystathionine + H2O (R01290, EC 4.2.1.22). Catalysed by cystathionine beta-synthase: AFLA_008325.

Reaction sequence 36:
(1) IMP <=> N6-(1,2-Dicarboxyethyl)-AMP. GTP + IMP + L-Aspartate <=> GDP + Orthophosphate + N6-(1,2-Dicarboxyethyl)-AMP (R01135, EC 6.3.4.4). Catalysed by adenylosuccinate synthase: AFLA_003981.
(2) N6-(1,2-Dicarboxyethyl)-AMP <=> AMP. N6-(1,2-Dicarboxyethyl)-AMP <=> Fumarate + AMP (R01083, EC 4.3.2.2). Catalysed by adenylosuccinate lyase: AFLA_005833.
(3) AMP => ADP. ATP + AMP <=> 2 ADP (R00127, EC 2.7.4.3). Catalysed by adenylate kinase: AFLA_002728; adenylate kinase: AFLA_010665. Alternatively: Nucleoside triphosphate + AMP <=> NDP + ADP (R00333, EC 2.7.4.10). Catalysed by nucleoside-triphosphate--adenylate kinase: AFLA_003572.
(4) ADP <=> ATP. ATP + NDP <=> ADP + Nucleoside triphosphate (R00331, EC 2.7.4.6). Catalysed by nucleoside-diphosphate kinase: AFLA_011985.

Reaction sequence 37:
(1) Formaldehyde <=> Glycerone. D-Xylulose 5-phosphate + Formaldehyde <=> D-Glyceraldehyde 3-phosphate + Glycerone (R01440, EC 2.2.1.3). Catalysed by dihydroxyacetone synthase: AFLA_006693, AFLA_008666.
(2) Glycerone <=> Glycerone phosphate. ATP + Glycerone <=> ADP + Glycerone phosphate (R01011, EC 2.7.1.29). Catalysed by triose/dihydroxyacetone kinase / FAD-AMP lyase (cyclizing): AFLA_009615.
(3) Glycerone phosphate <=> D-Fructose 1,6-bisphosphate. Reaction R01068 (AFLA_000958, AFLA_004982, AFLA_008460, AFLA_011034, AFLA_011301, AFLA_013994), as in step 4 of reaction sequence 10.
(4) D-Fructose 1,6-bisphosphate <=> D-Fructose 6-phosphate. Reaction R00762 (AFLA_000581), as in step 8 of reaction sequence 13.

Reaction sequence 38:
(1) Sulfate <=> Adenylyl sulfate. ATP + Sulfate <=> Diphosphate + Adenylyl sulfate (R00529, EC 2.7.7.4). Catalysed by sulfate adenylyltransferase: AFLA_010313.
(2) Adenylyl sulfate <=> 3'-Phosphoadenylyl sulfate. ATP + Adenylyl sulfate <=> ADP + 3'-Phosphoadenylyl sulfate (R00509, EC 2.7.1.25). Catalysed by adenylylsulfate kinase: AFLA_008818.
(3) 3'-Phosphoadenylyl sulfate <=> Sulfite. Thioredoxin + 3'-Phosphoadenylyl sulfate <=> Thioredoxin disulfide + Sulfite + Adenosine 3',5'-bisphosphate (R02021, EC 1.8.4.8). Catalysed by phosphoadenosine phosphosulfate reductase: AFLA_010315.
(4) Sulfite <=> Hydrogen sulfide. Hydrogen sulfide + 3 NADP+ + 3 H2O <=> Sulfite + 3 NADPH + 3 H+ (R00858, EC 1.8.1.2). Catalysed by sulfite reductase (NADPH) flavoprotein alpha-component: AFLA_012699; sulfite reductase (NADPH) hemoprotein beta-component: AFLA_001986.

Reaction sequence 39:
(1) Glycine + Lipoylprotein <=> [Protein]-S8-aminomethyldihydrolipoyllysine + CO2 (R03425, EC 1.4.4.2). Catalysed by glycine cleavage system P protein (glycine dehydrogenase): AFLA_007748.
(2) [Protein]-S8-aminomethyldihydrolipoyllysine + Tetrahydrofolate <=> Dihydrolipoylprotein + 5,10-Methylenetetrahydrofolate + Ammonia (R04125, EC 2.1.2.10). Catalysed by glycine cleavage system T protein (aminomethyltransferase): AFLA_008822.
(3) Dihydrolipoylprotein <=> Lipoylprotein. Dihydrolipoylprotein + NAD+ <=> Lipoylprotein + NADH + H+ (R03815, EC 1.8.1.4). Catalysed by dihydrolipoyl dehydrogenase: AFLA_007871.
(4) From the substrate of step 2: Glycine + Tetrahydrofolate <=> Ammonia + 5,10-Methylenetetrahydrofolate. Glycine + Tetrahydrofolate + NAD+ <=> 5,10-Methylenetetrahydrofolate + Ammonia + CO2 + NADH + H+ (R01221, EC 1.4.1.27). Catalysed by glycine cleavage system P protein (glycine dehydrogenase): AFLA_007748; dihydrolipoyl dehydrogenase: AFLA_007871; glycine cleavage system T protein (aminomethyltransferase): AFLA_008822; glycine cleavage system H protein: AFLA_008681.

Reaction sequence 40:
(1) D-Galactose <=> alpha-D-Galactose (R10619, EC 5.1.3.3). Catalysed by aldose 1-epimerase: AFLA_002523, AFLA_010609.
(2) alpha-D-Galactose <=> alpha-D-Galactose 1-phosphate. ATP + alpha-D-Galactose <=> ADP + alpha-D-Galactose 1-phosphate (R01092, EC 2.7.1.6). Catalysed by galactokinase: AFLA_001122.
(3) alpha-D-Galactose 1-phosphate + UDP-glucose <=> UDP-alpha-D-galactose + D-Glucose 1-phosphate. UDP-glucose + alpha-D-Galactose 1-phosphate <=> D-Glucose 1-phosphate + UDP-alpha-D-galactose (R00955, EC 2.7.7.12). Catalysed by UDPglucose--hexose-1-phosphate uridylyltransferase: AFLA_005790.
(4) UDP-alpha-D-galactose <=> UDP-glucose. UDP-glucose <=> UDP-alpha-D-galactose (R00291, EC 5.1.3.2). Catalysed by UDP-glucose 4-epimerase: AFLA_004310, AFLA_013940.

Reaction sequence 41:
(1) Nitrate <=> Nitrite. Nitrite + NAD+ + H2O <=> Nitrate + NADH + H+ (R00794, EC 1.7.1.1, 1.7.1.2). Catalysed by nitrate reductase (NAD(P)H): AFLA_002348. Alternatively: Nitrite + NADP+ + H2O <=> Nitrate + NADPH + H+ (R00796, EC 1.7.1.2, 1.7.1.3). Catalysed by nitrate reductase (NAD(P)H): AFLA_002348.
(2) Nitrite <=> Ammonia. Ammonia + 3 NAD+ + 2 H2O <=> Nitrite + 3 NADH + 3 H+ (R00787, EC 1.7.1.4). Catalysed by nitrite reductase (NAD(P)H): AFLA_002347. Alternatively: Ammonia + 3 NADP+ + 2 H2O <=> Nitrite + 3 NADPH + 3 H+ (R00789, EC 1.7.1.4). Catalysed by nitrite reductase (NAD(P)H): AFLA_002347.

Reaction sequence 42:
(1) 3-Methyl-2-oxobutanoic acid + Acetyl-CoA <=> alpha-Isopropylmalate. alpha-Isopropylmalate + CoA <=> Acetyl-CoA + 3-Methyl-2-oxobutanoic acid + H2O (R01213, EC 2.3.3.13). Catalysed by 2-isopropylmalate synthase: AFLA_004047.
(2) alpha-Isopropylmalate => (2R,3S)-3-Isopropylmalate. alpha-Isopropylmalate <=> 2-Isopropylmaleate + H2O (R03968, EC 4.2.1.33). Catalysed by 3-isopropylmalate dehydratase: AFLA_005752. Then: (2R,3S)-3-Isopropylmalate <=> 2-Isopropylmaleate + H2O (R04001, EC 4.2.1.33). Catalysed by 3-isopropylmalate dehydratase: AFLA_005752.
(3) (2R,3S)-3-Isopropylmalate <=> 4-Methyl-2-oxopentanoate. (2R,3S)-3-Isopropylmalate + NAD+ <=> (2S)-2-Isopropyl-3-oxosuccinate + NADH + H+ (R04426, EC 1.1.1.85). Catalysed by 3-isopropylmalate dehydrogenase: AFLA_003954, AFLA_013201. Then: 4-Methyl-2-oxopentanoate + CO2 <=> (2S)-2-Isopropyl-3-oxosuccinate (R01652). Non-enzymatic.

Reaction sequence 43:
(1) Acetyl-CoA <=> Malonyl-CoA. ATP + Acetyl-CoA + HCO3- <=> ADP + Orthophosphate + Malonyl-CoA (R00742, EC 6.4.1.2). Catalysed by acetyl-CoA carboxylase / biotin carboxylase 1: AFLA_008226.
(2) Malonyl-CoA <=> Malonyl-[acyl-carrier protein]. Malonyl-CoA + Acyl-carrier protein <=> CoA + Malonyl-[acyl-carrier protein] (R01626, EC 2.3.1.39, 2.3.1.86). Catalysed by [acyl-carrier-protein] S-malonyltransferase: AFLA_012896; fatty acid synthase subunit beta, fungi type: AFLA_006307, AFLA_007399, AFLA_009127, AFLA_013646, AFLA_013700.
(3) From the substrate of step 1: Acetyl-CoA <=> Acetyl-[acyl-carrier protein]. Acetyl-CoA + Acyl-carrier protein <=> CoA + Acetyl-[acyl-carrier protein] (R01624, EC 2.3.1.86). Catalysed by fatty acid synthase subunit beta, fungi type: AFLA_006307, AFLA_007399, AFLA_009127, AFLA_013646, AFLA_013700.
(4) Acetyl-[acyl-carrier protein] + Malonyl-[acyl-carrier protein] <=> Acetoacetyl-[acp]. Reaction R04355 (AFLA_006308, AFLA_007408, AFLA_009128, AFLA_013645, AFLA_013717, AFLA_012829), as in step 1 of reaction sequence 1.

Reaction sequence 44:
(1) sn-Glycerol 3-phosphate <=> 1-Acyl-sn-glycerol 3-phosphate. sn-Glycerol 3-phosphate + Acyl-CoA <=> 1-Acyl-sn-glycerol 3-phosphate + CoA (R00851, EC 2.3.1.15). Catalysed by glycerol-3-phosphate O-acyltransferase / dihydroxyacetone phosphate acyltransferase: AFLA_000587, AFLA_005346.
(2) 1-Acyl-sn-glycerol 3-phosphate <=> Phosphatidate. Phosphatidate + CoA <=> 1-Acyl-sn-glycerol 3-phosphate + Acyl-CoA (R02241, EC 2.3.1.51). Catalysed by lysophosphatidate acyltransferase: AFLA_008233; lysophospholipid acyltransferase: AFLA_004541; TAG lipase / steryl ester hydrolase / phospholipase A2 / LPA acyltransferase: AFLA_007059; 1-acylglycerol-3-phosphate O-acyltransferase: AFLA_006489.
(3) Phosphatidate <=> 1,2-Diacyl-sn-glycerol. Phosphatidate + H2O <=> 1,2-Diacyl-sn-glycerol + Orthophosphate (R02239, EC 3.1.3.4). Catalysed by phosphatidate phosphatase LPIN: AFLA_001205.
(4) 1,2-Diacyl-sn-glycerol <=> Triacylglycerol. Triacylglycerol + CoA <=> 1,2-Diacyl-sn-glycerol + Acyl-CoA (R02251, EC 2.3.1.20). Catalysed by diacylglycerol O-acyltransferase 1: AFLA_008254.

Reaction sequence 45:
(1) D-Fructose 6-phosphate <=> D-Glucosamine 6-phosphate. L-Glutamine + D-Fructose 6-phosphate <=> L-Glutamate + D-Glucosamine 6-phosphate (R00768, EC 2.6.1.16). Catalysed by glutamine---fructose-6-phosphate transaminase (isomerizing): AFLA_001693.
(2) D-Glucosamine 6-phosphate <=> N-Acetyl-D-glucosamine 6-phosphate. Acetyl-CoA + D-Glucosamine 6-phosphate <=> CoA + N-Acetyl-D-glucosamine 6-phosphate (R02058, EC 2.3.1.4). Catalysed by glucosamine-phosphate N-acetyltransferase: AFLA_009347.
(3) N-Acetyl-D-glucosamine 6-phosphate <=> N-Acetyl-alpha-D-glucosamine 1-phosphate (R08193, EC 5.4.2.3). Catalysed by phosphoacetylglucosamine mutase: AFLA_012543.
(4) N-Acetyl-alpha-D-glucosamine 1-phosphate <=> UDP-N-acetyl-alpha-D-glucosamine. UTP + N-Acetyl-alpha-D-glucosamine 1-phosphate <=> Diphosphate + UDP-N-acetyl-alpha-D-glucosamine (R00416, EC 2.7.7.23). Catalysed by UDP-N-acetylglucosamine/UDP-N-acetylgalactosamine diphosphorylase: AFLA_009078.

Reaction sequence 46:
(1) (R)-Mevalonate <=> Mevalonyl-CoA (R13751). Catalysed by mevalonyl-CoA ligase: AFLA_001967, AFLA_003817, AFLA_006875, AFLA_008969.
(2) Mevalonyl-CoA <=> Anhydromevalonyl-CoA. Mevalonyl-CoA <=> Anhydromevalonyl-CoA + H2O (R13752). Catalysed by mevalonyl-CoA hydratase: AFLA_013354.
(3) New starting compound: L-Ornithine <=> N5-Hydroxy-L-ornithine. L-Ornithine + NADH + H+ + Oxygen <=> N5-Hydroxy-L-ornithine + NAD+ + H2O (R10790, EC 1.14.13.196). Catalysed by L-ornithine N5-monooxygenase: AFLA_008320. Alternatively: L-Ornithine + NADPH + H+ + Oxygen <=> N5-Hydroxy-L-ornithine + NADP+ + H2O (R10789, EC 1.14.13.195, 1.14.13.196). Catalysed by L-ornithine N5-monooxygenase: AFLA_008320.
(4) Anhydromevalonyl-CoA + N5-Hydroxy-L-ornithine <=> N5-Anhydromevalonyl-N5-hydroxy-L-ornithine. N5-Hydroxy-L-ornithine + Anhydromevalonyl-CoA <=> N5-Anhydromevalonyl-N5-hydroxy-L-ornithine + CoA (R13753, EC 2.3.1.-). Catalysed by N5-hydroxy-L-ornithine N5-transacylase: AFLA_013353.
(5) N5-Anhydromevalonyl-N5-hydroxy-L-ornithine <=> Fusarinine C. 3 N5-Anhydromevalonyl-N5-hydroxy-L-ornithine <=> Fusarinine C (R13754). Catalysed by fusarinine C synthase: AFLA_013355.

Reaction sequence 47:
(1) Lycopene <=> 3,4-Dehydrolycopene. Lycopene + Reduced acceptor + Oxygen <=> 3,4-Dehydrolycopene + Acceptor + H2O (R07518, EC 1.3.99.30). Catalysed by phytoene desaturase (3,4-didehydrolycopene-forming): AFLA_010500.

Name of this pathway: Metabolic pathways - Aspergillus flavus
KEGG pathway afv01100
